5-aminoimidazole ribonucleotide biosynthesis I in Lactiplantibacillus plantarum WCFS1
Subsystem of LPL_RA8 (Devlin-Moyer/macaw), a genome-scale metabolic model of Lactiplantibacillus plantarum WCFS1. It holds 4 reactions and 4 genes.

1. phosphoribosylaminemdashglycine ligase;phosphoribosylglycinamidine synthetase;phosphoribosylglycinamide ligase, EC 6.3.4.13
   5-phospho-beta-D-ribosylamine + ATP + glycine → N1-(5-phospho-beta-D-ribosyl)glycinamide + ADP + H+ + phosphate  (system)
   Genes: lp_2719 or lp_2721

2. phosphoribosylglycinamide formyltransferase, EC 2.1.2.2
   N1-(5-phospho-beta-D-ribosyl)glycinamide + FORMYL-THF-GLU-N ⇌ N2-formyl-N1-(5-phospho-beta-D-ribosyl)glycinamide + H+ + H4PteGlun  (system)
   Genes: lp_2721

3. phosphoribosylformylglycinamide cyclo-ligase;phosphoribosylaminoimidazole synthetase;phosphoribosylformylglycinamidine cyclo-ligase, EC 6.3.3.1
   2-(formamido)-N1-(5-phospho-beta-D-ribosyl)acetamidine + ATP → 5-amino-1-(5-phospho-beta-D-ribosyl)imidazole + ADP + H+ + phosphate  (system)
   Genes: lp_2721 or lp_2722

4. phosphoribosylpyrophosphate amidotransferase;amidophosphoribosyltransferase, EC 2.4.2.14
   5-phospho-beta-D-ribosylamine + L-glutamate + diphosphate ⇌ L-glutamine + 5-phospho-alpha-D-ribose 1-diphosphate + H2O  (system)
   Genes: lp_2723

Genes: lp_2719, lp_2721, lp_2722, lp_2723